Path2Models BMID000000141231: Pyruvate metabolism
Organism: Bifidobacterium dentium (strain ATCC 27534 / DSM 20436 / JCM 1195 / Bd1)
29 reactions and 33 genes.
The model assigns no subsystems; reactions are grouped by the KEGG pathway of their KEGG reaction, so a group may be only a fragment of its pathway. Arrows are two-way because the pipeline did not curate directions.

1. Acetyl-CoA:carbon-dioxide ligase (ADP-forming) (MNXR358_i), EC 6.4.1.2
   H(+) + malonyl-CoA(5-) + ADP + phosphate <-> acetyl-CoA(4-) + ATP + bicarbonate  (intracellular)
   Genes: BDP_0107 or BDP_0360

2. acetyl-CoA:3-methyl-2-oxobutanoate C-acetyltransferase (thioester-hydrolysing, carboxymethyl-forming) (MNXR3135_i), EC 2.3.3.13, 4.1.3.12
   H2O + acetyl-CoA(4-) + 3-methyl-2-oxobutanoate <-> H(+) + CoA + (2S)-2-isopropylmalate(2-)  (intracellular)
   Genes: BDP_0235 or MetaCyc_GH09_223_MONOMER

3. acetaldehyde:NAD+ oxidoreductase (CoA-acetylating) (MNXR353_i), EC 1.2.1.10
   H(+) + NADH(2-) + acetyl-CoA(4-) <-> CoA + acetaldehyde + NAD(+)  (intracellular)
   Genes: BDP_0426 or MetaCyc_GH09_420_MONOMER or MetaCyc_GH09_534_MONOMER or MetaCyc_GH09_694_MONOMER or MetaCyc_GH09_1043_MONOMER or MetaCyc_GH09_2061_MONOMER

4. enzyme N6-(dihydrolipoyl)lysine:NAD+ oxidoreductase (MNXR60456_i), EC 1.8.1.4
   H(+) + NADH(2-) + Enzyme N6-(lipoyl)lysine <-> dihydrolipoylprotein + NAD(+)  (intracellular)
   Genes: BDP_1305

5. acetyl-CoA:enzyme N6-(dihydrolipoyl)lysine S-acetyltransferase (MNXR15075_i), EC 2.3.1.12
   dihydrolipoylprotein + acetyl-CoA(4-) <-> CoA + [Dihydrolipoyllysine-residue acetyltransferase] S-acetyldihydrolipoyllysine  (intracellular)
   Genes: BDP_1305

6. R03270 (MNXR59470_i), EC 1.2.4.1
   H(+) + [Dihydrolipoyllysine-residue acetyltransferase] S-acetyldihydrolipoyllysine + Thiamine diphosphate <-> 2-Hydroxyethyl-ThPP + Enzyme N6-(lipoyl)lysine  (intracellular)
   Genes: BDP_1305

7. pyruvate:thiamin diphosphate acetaldehydetransferase (decarboxylating) (MNXR59103_i), EC 1.2.4.1, 2.2.1.6, 4.1.1.1
   H(+) + H(+) + pyruvate + Thiamine diphosphate <-> CO(2) + 2-Hydroxyethyl-ThPP  (intracellular)
   Genes: BDP_0318 or BDP_0319 or BDP_2270 or BDP_1305

8. phosphate:oxaloacetate carboxy-lyase (adding phosphate;phosphoenolpyruvate-forming) (MNXR4381_i), EC 4.1.1.31
   H(+) + oxaloacetate + phosphate <-> CO(2) + H2O + phosphoenolpyruvate  (intracellular)
   Genes: BDP_0023

9. (S)-malate:NAD+ oxidoreductase (decarboxylating) (MNXR3470_i), EC 1.1.1.38, 1.1.1.39, 1.1.1.40, 4.1.1.3
   NAD(+) + (S)-malate <-> NADH(2-) + CO(2) + pyruvate  (intracellular)
   Genes: BDP_1119 or MetaCyc_GH09_1092_MONOMER

10. pyruvate:ferredoxin 2-oxidoreductase (CoA-acetylating) (MNXR56605_i), EC 1.2.7.-, 1.2.7.1
   H(+) + CO(2) + reduced ferredoxin + acetyl-CoA(4-) <-> CoA + oxidized ferredoxin + pyruvate  (intracellular)
   Genes: BDP_1305 or BDP_1376

11. ATP:pyruvate 2-O-phosphotransferase (MNXR4545_i), EC 2.7.1.40
   pyruvate + ATP <-> H(+) + ADP + phosphoenolpyruvate  (intracellular)
   Genes: BDP_0904 or MetaCyc_GH09_892_MONOMER

12. NTP:pyruvate O2-phosphotransferase (MNXR15015_i), EC 2.7.1.40
   pyruvate + ribonucleoside triphosphate <-> ribonucleoside diphosphate + phosphoenolpyruvate  (intracellular)
   Genes: BDP_0904

13. ATP:oxaloacetate carboxy-lyase (transphosphorylating;phosphoenolpyruvate-forming) (MNXR4383_i), EC 4.1.1.49
   CO(2) + ADP + phosphoenolpyruvate <-> ATP + oxaloacetate  (intracellular)
   Genes: BDP_0023

14. (S)-malate:NAD+ oxidoreductase (MNXR3464_i), EC 1.1.1.299, 1.1.1.37, 1.1.1.38
   H(+) + NADH(2-) + oxaloacetate <-> NAD(+) + (S)-malate  (intracellular)
   Genes: BDP_1558 or MetaCyc_GH09_1501_MONOMER

15. (S)-malate:NADP+ oxidoreductase (MNXR3468_i), EC 1.1.1.299, 1.1.1.82
   H(+) + oxaloacetate + NADPH <-> NADP(+) + (S)-malate  (intracellular)
   Genes: BDP_1558

16. (S)-Malate:NADP+ oxidoreductase(oxaloacetate-decarboxylating) (MNXR3471_i), EC 1.1.1.38, 1.1.1.39, 1.1.1.40, 4.1.1.3
   CO(2) + pyruvate + NADPH <-> NADP(+) + (S)-malate  (intracellular)
   Genes: MetaCyc_GH09_1092_MONOMER

17. (S)-malate hydro-lyase (fumarate-forming) (MNXR2338_i), EC 4.2.1.2
   H2O + fumarate(2-) <-> (S)-malate  (intracellular)
   Genes: MetaCyc_GH09_297_MONOMER or MetaCyc_GH09_752_MONOMER

18. acetyl-CoA:glyoxylate C-acetyltransferase (thioester-hydrolysing, carboxymethyl-forming) (MNXR3388_i), EC 2.3.3.9, 4.1.3.2
   H2O + acetyl-CoA(4-) + glyoxylate <-> H(+) + CoA + (S)-malate  (intracellular)

19. (S)-Lactate:NAD+ oxidoreductase (MNXR3215_i), EC 1.1.1.27
   H(+) + NADH(2-) + pyruvate <-> (S)-lactate + NAD(+)  (intracellular)
   Genes: MetaCyc_GH09_1501_MONOMER

20. (R)-Lactate:NAD+ oxidoreductase (MNXR3212_i), EC 1.1.1.28
   H(+) + NADH(2-) + pyruvate <-> (R)-lactate + NAD(+)  (intracellular)

21. GTP:oxaloacetate carboxy-lyase (adding GTP;phosphoenolpyruvate-forming) (MNXR55831_i), EC 4.1.1.32
   H(+) + oxaloacetate + GTP <-> CO(2) + GDP(2-) + phosphoenolpyruvate  (intracellular)
   Genes: BDP_0023

22. ITP:oxaloacetate carboxy-lyase (adding ITP; phosphoenolpyruvate-forming) (MNXR57656_i), EC 4.1.1.32, 4.1.1.49
   H(+) + CO(2) + phosphoenolpyruvate + IDP <-> ITP(3-) + oxaloacetate  (intracellular)
   Genes: BDP_0023

23. Pyruvate:oxygen 2-oxidoreductase (phosphorylating) (MNXR4372_i), EC 1.2.3.3
   H(+) + pyruvate + dioxygen + phosphate <-> CO(2) + hydrogen peroxide + acetyl phosphate(2-)  (intracellular)
   Genes: MetaCyc_GH09_308_MONOMER or MetaCyc_GH09_2189_MONOMER

24. acetyl-CoA:phosphate acetyltransferase (MNXR4502_i), EC 2.3.1.8
   CoA + acetyl phosphate(2-) <-> acetyl-CoA(4-) + phosphate  (intracellular)
   Genes: BDP_1007 or MetaCyc_GH09_986_MONOMER

25. Acetyl-CoA:formate C-acetyltransferase (MNXR4175_i), EC 1.97.1.4, 2.3.1.54
   CoA + pyruvate <-> acetyl-CoA(4-) + formate  (intracellular)
   Genes: BDP_1376 or BDP_1305 or MetaCyc_GH09_1336_MONOMER

26. ATP:acetate phosphotransferase (MNXR390_i), EC 2.7.2.1, 2.7.2.15
   acetyl phosphate(2-) + ADP <-> acetate + ATP  (intracellular)
   Genes: BDP_1008 or MetaCyc_GH09_987_MONOMER

27. diphosphate:acetate phosphotransferase (MNXR8294_i), EC 2.7.2.12
   acetyl phosphate(2-) + phosphate <-> diphosphate(3-) + acetate  (intracellular)
   Genes: BDP_1008

28. ATP:pyruvate,water phosphotransferase (MNXR4414_i), EC 2.7.9.2
   H2O + pyruvate + ATP <-> 2 H(+) + AMP + phosphoenolpyruvate + phosphate  (intracellular)
   Genes: BDP_0904

29. Succinate:ubiquinone oxidoreductase (MNXR35686_i), EC 1.3.5.1
   succinate(2-) + Ubiquinone <-> Ubiquinol + fumarate(2-)  (intracellular)
   Genes: BDP_0803 or BDP_0804

Genes: BDP_0904, MetaCyc_GH09_892_MONOMER, BDP_1305, BDP_1558, MetaCyc_GH09_1501_MONOMER, BDP_0235, MetaCyc_GH09_223_MONOMER, BDP_0426, MetaCyc_GH09_420_MONOMER, MetaCyc_GH09_534_MONOMER, MetaCyc_GH09_694_MONOMER, MetaCyc_GH09_1043_MONOMER, MetaCyc_GH09_2061_MONOMER, BDP_1007, MetaCyc_GH09_986_MONOMER, BDP_1008, MetaCyc_GH09_987_MONOMER, BDP_0023, BDP_1119, MetaCyc_GH09_1092_MONOMER, BDP_1376, MetaCyc_GH09_1336_MONOMER, BDP_0318, BDP_0319, BDP_2270, BDP_0107, BDP_0360, BDP_0803, BDP_0804, MetaCyc_GH09_308_MONOMER, MetaCyc_GH09_2189_MONOMER, MetaCyc_GH09_297_MONOMER, MetaCyc_GH09_752_MONOMER